lotaustralin degradation in Serinicoccus marinus
Subsystem of Serinicoccus-marinus (paromita98/RECONSTRUCTION-OF-GENOME-SCALE-METABOLIC-MODEL), a genome-scale metabolic model of Serinicoccus marinus. It holds 15 reactions and 1 gene.

reaction | equation | compartment | EC | gene rule | PMID
cellobiose glucohydrolase | H2O + CELB -> 2 beta-D-Glucose | cytosol | 3.2.1.21 | NZ_CP043808_1_1157614_1159017 | -
cellobiose glucohydrolase | H2O + CELB -> 2 D-Glucose | cytosol | 3.2.1.21 | NZ_CP043808_1_1157614_1159017 | -
beta-glucosidase (methyl-alpha-D-glucoside) | H2O + alpha-Methyl-D-glucoside <-> D-Glucose + Methanol | cytosol | 3.2.1.21 | NZ_CP043808_1_1157614_1159017 | -
beta-glucosidase | H2O + beta-Methylglucoside <-> D-Glucose + Methanol | cytosol | 3.2.1.21 | NZ_CP043808_1_1157614_1159017 | -
beta-D-Glucosyl-2-coumarinate glucohydrolase | H2O + beta-D-Glucosyl-2-coumarinate -> D-Glucose + 2-Coumarinate | cytosol | 3.2.1.21 | NZ_CP043808_1_1157614_1159017 | -
D-Glucoside glucohydrolase | H2O + D-Glucoside -> D-Glucose + ROH | cytosol | 3.2.1.21 | NZ_CP043808_1_1157614_1159017 | -
Cyanoglycoside glucohydrolase | H2O + Cyanoglycoside -> D-Glucose + Cyanohydrin | cytosol | 3.2.1.21 | NZ_CP043808_1_1157614_1159017 | -
cellobiose glucohydrolase | H2O + beta-Cellobiose -> 2 beta-D-Glucose | cytosol | 3.2.1.21 | NZ_CP043808_1_1157614_1159017 | -
cellobiose glucohydrolase | H2O + alpha-Cellobiose -> 2 ALPHA-D-GLUCOSE | cytosol | 3.2.1.21 | NZ_CP043808_1_1157614_1159017 | -
Cyanoglycoside glucohydrolase | H2O + Cyanoglycoside -> beta-D-Glucose + Cyanohydrin | cytosol | 3.2.1.21 | NZ_CP043808_1_1157614_1159017 | -
Cyanoglycoside glucohydrolase | H2O + Cyanoglycoside -> Cyanohydrin + ALPHA-D-GLUCOSE | cytosol | 3.2.1.21 | NZ_CP043808_1_1157614_1159017 | -
beta-D-Glucosyl-2-coumarinate glucohydrolase | H2O + beta-D-Glucosyl-2-coumarinate -> beta-D-Glucose + 2-Coumarinate | cytosol | 3.2.1.21 | NZ_CP043808_1_1157614_1159017 | -
beta-D-Glucosyl-2-coumarinate glucohydrolase | H2O + beta-D-Glucosyl-2-coumarinate -> 2-Coumarinate + ALPHA-D-GLUCOSE | cytosol | 3.2.1.21 | NZ_CP043808_1_1157614_1159017 | -
1,4-beta-D-Glucan glucohydrolase | H2O + Cellulose -> beta-D-Glucose | cytosol | 3.2.1.21 | NZ_CP043808_1_1157614_1159017 | -
Extracellular cellulose degradation | 499 H2O + Cellulose-e0 -> 500 D-Glucose | extracellular space | 3.2.1.21 | NZ_CP043808_1_1157614_1159017 | -